One subsystem of EMBL GEMs Prevotella buccae ATCC 33574, a genome-scale metabolic model of Prevotella buccae ATCC 33574: 6 reactions and 7 genes.
The model file names no subsystems; reactions are grouped by the subsystem or pathway that their identifiers have in BiGG, VMH, KEGG or MetaCyc, so a group may be only a fragment of its pathway.

1. Nicotinate-mononucleotide adenylyltransferase, EC 6.3.5.1
   ATP + Deamino-NAD+ + L-Glutamine + H2O → AMP + L-Glutamate + H+ + NAD+ + Diphosphate  (cytosol)
   Genes: HMPREF6485_RS09180 [WP_004346138_1]

2. Nicotinamide ribonucleotide phosphohydrolase, EC 3.1.3.5
   H2O + NMN → Phosphate + N Ribosylnicotinamide C11H15N2O5  (cytosol)
   Genes: HMPREF6485_RS00905 [WP_004344097_1] or surE [WP_004345514_1] or sucC [WP_004345786_1] or HMPREF6485_RS00900 [WP_007412312_1]

3. Purine nucleoside phosphorylase, EC 2.4.2.1
   Phosphate + N Ribosylnicotinamide C11H15N2O5 ⇌ H+ + Nicotinamide + Alpha-D-Ribose 1-phosphate  (cytosol)
   Genes: HMPREF6485_RS08755 [WP_004346051_1] or HMPREF6485_RS07475 [WP_082160585_1]

4. Nucleotide phosphatase, EC 2.4.2.1
   H+ + Nicotinate + Alpha-D-Ribose 1-phosphate → Phosphate + Nicotinate D-ribonucleoside  (cytosol)
   Genes: HMPREF6485_RS07475 [WP_082160585_1]

5. Nicotinate D-ribonucleotide synthase (ATP), EC 2.7.1.173
   ATP + Nicotinate D-ribonucleoside → ADP + H+ + Nicotinate D-ribonucleotide  (cytosol)
   Genes: HMPREF6485_RS00905 [WP_004344097_1] or sucC [WP_004345786_1] or HMPREF6485_RS00900 [WP_007412312_1]

6. 5'-nucleotidase, EC 3.1.3.5
   H2O + Nicotinate D-ribonucleotide → Phosphate + Nicotinate D-ribonucleoside  (cytosol)
   Genes: surE [WP_004345514_1] or HMPREF6485_RS00900 [WP_007412312_1]

Subsystem: NAD Metabolism